One subsystem of bin6.mdl (vicru93/Community-scale-metabolic-modelling-in-AD), a genome-scale metabolic model of an organism or community that the file does not name: 6 reactions and 9 genes.
The model file names no subsystems; reactions are grouped by the subsystem or pathway that their identifiers have in BiGG, VMH, KEGG or MetaCyc, so a group may be only a fragment of its pathway.

1. (R)-Glycerate:NAD+ oxidoreductase, EC 1.1.1.60
   NAD + Glycerate <=> NADH + H+ + Tartronate semialdehyde  (cytosol)
   Genes: bin6_SPAdes_re-assembly_contigs.fa_assembly.RAST.CDS.1011 and bin6_SPAdes_re-assembly_contigs.fa_assembly.RAST.CDS.1011_mRNA
   Rhea 18848; KEGG R01745; MetaNetX MNXR100682, MNXR141901

2. (R)-Glycerate:NADP+ oxidoreductase, EC 1.1.1.60
   NADP + Glycerate <=> NADPH + H+ + Tartronate semialdehyde  (cytosol)
   Genes: bin6_SPAdes_re-assembly_contigs.fa_assembly.RAST.CDS.1011 and bin6_SPAdes_re-assembly_contigs.fa_assembly.RAST.CDS.1011_mRNA
   Rhea 18844; KEGG R01747; MetaNetX MNXR141902, MNXR107151

3. (R,R)-tartrate hydro-lyase (oxaloacetate-forming), EC 4.2.1.32
   Tartrate => H2O + Oxaloacetate  (cytosol)
   Genes: bin6_SPAdes_re-assembly_contigs.fa_assembly.RAST.CDS.445 and bin6_SPAdes_re-assembly_contigs.fa_assembly.RAST.CDS.446
   Rhea 15416; KEGG R00339; MetaNetX MNXR104718

4. hydrogen-peroxide:hydrogen-peroxide oxidoreductase, EC 1.11.1.21, 1.11.1.6
   2 H2O + O2 => 2 H2O2  (cytosol)
   Genes: bin6_SPAdes_re-assembly_contigs.fa_assembly.RAST.CDS.759 and bin6_SPAdes_re-assembly_contigs.fa_assembly.RAST.CDS.759_mRNA
   Rhea 20310, 20312; KEGG R00009; MetaNetX MNXR96455

5. 4-hydroxy-2-oxoglutarate glyoxylate-lyase (pyruvate-forming), EC 4.1.3.16, 4.1.3.42
   4-Hydroxy-2-oxoglutarate <=> Pyruvate + Glyoxalate  (cytosol)
   Genes: bin6_SPAdes_re-assembly_contigs.fa_assembly.RAST.CDS.550
   Rhea 18172; KEGG R00470; MetaNetX MNXR97219

6. 2-Phosphoglycolate phosphohydrolase, EC 3.1.3.18
   H2O + 2-Phosphoglycolate => Phosphate + Glycolate  (cytosol)
   Genes: bin6_SPAdes_re-assembly_contigs.fa_assembly.RAST.CDS.1057 and bin6_SPAdes_re-assembly_contigs.fa_assembly.RAST.CDS.1057_mRNA
   Rhea 14372, 14370; KEGG R01334; MetaNetX MNXR102543

Genes: bin6_SPAdes_re-assembly_contigs.fa_assembly.RAST.CDS.1011, bin6_SPAdes_re-assembly_contigs.fa_assembly.RAST.CDS.1011_mRNA, bin6_SPAdes_re-assembly_contigs.fa_assembly.RAST.CDS.445, bin6_SPAdes_re-assembly_contigs.fa_assembly.RAST.CDS.446, bin6_SPAdes_re-assembly_contigs.fa_assembly.RAST.CDS.759, bin6_SPAdes_re-assembly_contigs.fa_assembly.RAST.CDS.759_mRNA, bin6_SPAdes_re-assembly_contigs.fa_assembly.RAST.CDS.550, bin6_SPAdes_re-assembly_contigs.fa_assembly.RAST.CDS.1057, bin6_SPAdes_re-assembly_contigs.fa_assembly.RAST.CDS.1057_mRNA

Subsystem: Glyoxylate and dicarboxylate metabolism